# Cardiolipin Biosynthesis CL(14:0/14:1(11Z)/14:1(9Z)/28:1(9Z)) (SMP0007448, PW008306)

Organism: Saccharomyces cerevisiae
Category: Metabolite Pathway / Metabolic

## Summary
The biosynthesis of cardiolipin (CL) begins in the endoplasmic reticulum. Glycerone phosphate interacts with an NADPH resulting in the release of NADP and glycerol 3-phosphate. Glycerol 3-phosphate reacts with glycerol-3-phosphate O-acyltransferase resulting in the release of 1-acyl-sn-glycerol 3-phosphate (lysophosphatidic acid or LysoPA). The resulting compound reacts with an acyl-CoA via lysophosphatidate acyltransferase, resulting in the release of a phosphatidic acid (PA or 1,2-diacyl-sn-glycerol 3-phosphate). Phosphatidic acid is transported to the mitochondrial outer membrane. Once in, it gets transported into the mitochondrial inner membrane. The phosphatidic acid reacts with cytidine triphosphate through a phosphatidate cytidyltransferase resulting in the release of a CDP-diacylglycerol (CDP-DG). The resulting compound reacts with a glycerol 3-phosphate through a CDP-diacylglycerol-glycerol-3-phosphate 3-phosphatidyltransferase resulting in the release of cytidine monophosphate and phosphatidylglycerophosphate (PGP). PGP reacts with phosphatidylglycerophosphatase GEP4 resulting in the release of phosphatidylglycerol (PG). PG reacts with a CDP-DG through a cardiolipin synthase resulting in the release of CL and cytidine monophosphate. Cardiolipin remodelling begins with the removal of an acyl chain to form 1-monolysocardiolipin (1-MLCL) via the lipase Cld1p. This is followed by the enzyme Taz1p transferring an acyl chain from a phospholipid (e.g. phosphatidylcholine) to reform cardiolipin.

## Steps
1. Hydrogen Ion + Glycerone phosphate + NADPH => NADP + Glycerol 3-phosphate
2. (2E)-Hexadecenoyl-CoA + Glycerol 3-phosphate => Coenzyme A + 1-palmitoylglycerol 3-phosphate; catalysed by Glycerol-3-phosphate O-acyltransferase (GPT2, SCT1)
3. Palmityl-CoA + 1-palmitoylglycerol 3-phosphate => Coenzyme A + PA(14:0/14:1(11Z)); catalysed by oleoyl-CoA: lysophosphatidate acyltransferase (LOA1, ALE1, TGL4, SLC1, TGL5)
4. Transport: PA(14:0/14:1(11Z)) [Mitochondrial Outer Membrane] => PA(14:0/14:1(11Z)) [Inner Membrane]; transporter: Ups1/Mdm35p heterodimer (UPS1, MDM35)
5. Transport: PA(14:0/14:1(11Z)) [Endoplasmic Reticulum] => PA(14:0/14:1(11Z)) [Mitochondrial Outer Membrane]; transporter: ERMES COMPLEX (MMM1, MDM12, MDM10, MDM34)
6. PA(14:0/14:1(11Z)) + Cytidine triphosphate + Hydrogen Ion => CDP-DG(14:0/14:1(11Z)) + Pyrophosphate; catalysed by Phosphatidate cytidylyltransferase (CDS1, TAM41); EC 2.7.7.41
7. CDP-DG(14:0/14:1(11Z)) + Glycerol 3-phosphate => Cytidine monophosphate + PGP(16:0/16:0) + Hydrogen Ion; catalysed by CDP-diacylglycerol--glycerol-3-phosphate 3-phosphatidyltransferase (PGS1); EC 2.7.8.5
8. Water + PGP(16:0/16:0) => PG(16:0/16:0) + Phosphate; catalysed by Phosphatidylglycerophosphatase GEP4, mitochondrial (GEP4); EC 3.1.3.27
9. PG(16:0/16:0) + CDP-DG(14:1(9Z)/28:1(9Z)) => Cytidine monophosphate + Hydrogen Ion + CL(14:0/14:1(11Z)/14:1(9Z)/28:1(9Z)); catalysed by Cardiolipin synthase (CMP-forming) (CRD1); EC 2.7.8.41
10. CL(14:0/14:1(11Z)/14:1(9Z)/28:1(9Z)) => CL(14:0/14:1(11Z)/14:1(9Z)/28:1(9Z)) (the change is not specified)
11. CL(14:0/14:1(11Z)/14:1(9Z)/28:1(9Z)) => 1-MLCL(0:0/16:0/16:0/16:0); catalysed by lipase Cldp1 (CENPK1137D_3078)
12. 1-MLCL(0:0/16:0/16:0/16:0) => 2-MLCL(16:0/16:0/16:0/0:0)
13. 2-MLCL(16:0/16:0/16:0/0:0) => 2-MLCL(16:0/16:0/16:0/0:0) (the change is not specified)
14. 2-MLCL(16:0/16:0/16:0/0:0) => CL(14:0/14:1(11Z)/14:1(9Z)/28:1(9Z)); catalysed by transacylase Taz1p (CENPK1137D_1833)

## Proteins
Glycerol-3-phosphate O-acyltransferase 2 (GPT2, P36148); Glycerol-3-phosphate O-acyltransferase 1 (SCT1, P32784); acyl-CoA:lyso-phospholipid acyltransferase (ALE1, Q08548); Probable 1-acyl-sn-glycerol-3-phosphate acyltransferase (SLC1, P33333); Lipase 4 (TGL4, P36165); Lysophosphatidic acid:oleoyl-CoA acyltransferase 1 (LOA1, Q06508); Lipase 5 (TGL5, Q12043); CDP-diacylglycerol--glycerol-3-phosphate 3-phosphatidyltransferase (PGS1, P25578); Phosphatidate cytidylyltransferase, mitochondrial (TAM41, P53230); Phosphatidylglycerophosphatase GEP4, mitochondrial (GEP4, P38812); Protein UPS1, mitochondrial (UPS1, Q05776); Mitochondrial distribution and morphology protein 34 (MDM34, P53083); Phosphatidate cytidylyltransferase (CDS1, P38221); Mitochondrial distribution and morphology protein 35 (MDM35, O60200); Maintenance of mitochondrial morphology protein 1 (MMM1, P41800); Mitochondrial distribution and morphology protein 10 (MDM10, P18409); Mitochondrial distribution and morphology protein 12 (MDM12, Q92328); Cardiolipin synthase (CMP-forming) (CRD1, Q07560); lipase Cldp1 (CENPK1137D_3078, N1P9W4); transacylase Taz1p (CENPK1137D_1833, N1NWI7)

## Metabolites
(2E)-Hexadecenoyl-CoA; 1-MLCL(0:0/16:0/16:0/16:0); 1-palmitoylglycerol 3-phosphate; 2-MLCL(16:0/16:0/16:0/0:0); CDP-DG(14:0/14:1(11Z)); CDP-DG(14:1(9Z)/28:1(9Z)); CL(14:0/14:1(11Z)/14:1(9Z)/28:1(9Z)); Coenzyme A; Cytidine monophosphate; Cytidine triphosphate; Glycerol 3-phosphate; Glycerone phosphate; Hydrogen Ion; NADP; NADPH; PA(14:0/14:1(11Z)); PG(16:0/16:0); PGP(16:0/16:0); Palmityl-CoA; Phosphate; Pyrophosphate; Water

## References
PMID 8196651, PMID 7961476, PMID 15210723, PMID 7476212, PMID 8789261, PMID 9169874, PMID 11544256, PMID 8196765, PMID 24374639, PMID 7608137, PMID 1332308, PMID 8972579, PMID 8203164